Mismatch repair - Brevundimonas sp. LM2
KEGG pathway brl03430
Organism: Brevundimonas sp. LM2 (Prokaryotes > Bacteria > Alphaproteobacteria > Brevundimonas)
Derived from the reference map by orthology, which does not show that the pathway is active here.
Class: Genetic Information Processing > Replication and repair

[Genes]
- BZG35_00520: DNA mismatch repair protein MutS [K03555]
- BZG35_07535: DNA mismatch repair protein MutL [K03572]
- BZG35_09080: DNA helicase II [K03657; EC 5.6.2.4]
- BZG35_16990: DNA helicase [K03657; EC 5.6.2.4]
- BZG35_09240: exodeoxyribonuclease VII large subunit [K03601; EC 3.1.11.6]
- BZG35_06065: exodeoxyribonuclease VII small subunit [K03602; EC 3.1.11.6]
- BZG35_15235: DNA polymerase III subunit epsilon [K10857; EC 3.1.11.-]
- BZG35_10280: single-stranded-DNA-specific exonuclease RecJ [K07462; EC 3.1.-.-]
- BZG35_02120: single-stranded DNA-binding protein [K03111]
- BZG35_06735: single-stranded DNA-binding protein [K03111]
- BZG35_17200: single-stranded DNA-binding protein [K03111]
- BZG35_02115: hypothetical protein [K03111]
- BZG35_17195: hypothetical protein [K03111]
- BZG35_11320: DNA polymerase III subunit alpha [K02337; EC 2.7.7.7]
- BZG35_00010: DNA polymerase III subunit beta [K02338; EC 2.7.7.7]
- BZG35_02970: DNA polymerase III subunit gamma/tau [K02343; EC 2.7.7.7]
- BZG35_01490: DNA polymerase III subunit delta [K02340; EC 2.7.7.7]
- BZG35_09865: DNA polymerase III subunit delta' [K02341; EC 2.7.7.7]
- BZG35_01410: DNA polymerase III subunit epsilon [K02342; EC 2.7.7.7]
- BZG35_11645: DNA polymerase III subunit chi [K02339; EC 2.7.7.7]
- BZG35_12430: DNA ligase (NAD(+)) LigA [K01972; EC 6.5.1.2]
